One subsystem of Path2Models BMID000000140312, a genome-scale metabolic model of Brachyspira hyodysenteriae (strain ATCC 49526 / WA1): 1 reaction.
The model assigns no subsystems; reactions are grouped by the KEGG pathway of their KEGG reaction, so a group may be only a fragment of its pathway. Arrows are two-way because the pipeline did not curate directions.

1. Protocatechuate:oxygen 3,4-oxidoreductase (decyclizing), EC 1.13.11.3
   2 H(+) + 3-carboxy-cis,cis-muconate(3-) <-> 3,4-dihydroxybenzoate + dioxygen  (intracellular)

Subsystem: Polycyclic aromatic hydrocarbon degradation